One subsystem of 1395589.3 (emmamglass/PATHGENN), a genome-scale metabolic model of Leptospira interrogans serovar Linhai str. 56609: 11 reactions and 14 genes.
The model file names no subsystems; reactions are grouped by the subsystem or pathway that their identifiers have in BiGG, VMH, KEGG or MetaCyc, so a group may be only a fragment of its pathway.
Gene identifiers with a prefix, such as dol:Dole_2976, appear to be sequence matches in KEGG and can belong to other species.

reaction | equation | compartment | EC | gene rule | PMID
N6-(L-1,3-Dicarboxypropyl)-L-Lysine:Nad+ Oxidoreductase (L-Lysine-Forming) | Saccharopine + H2O + NAD <-> L-Lysine + NADH + 2-Oxoglutarate + H+ | cytosol | 1.5.1.7 | dol:Dole_2976 | -
Ll-Dap Aminotransferase | LL-2,6-Diaminopimelate + 2-Oxoglutarate -> tetrahydrodipicolinate + H2O + L-Glutamate + H+ | cytosol | 2.6.1.83 | lic:LIC_12841 | -
N-Succinyl-L-2,6-Diaminoheptanedioate:2-Oxoglutarate Amino-Transferase | 2-Oxoglutarate + N-Succinyl-L-2,6-diaminopimelate <-> N-Succinyl-L-2-amino-6-oxopimelate + L-Glutamate | cytosol | 2.6.1.17 | lis:LIL_11891 | -
Acetyl-CoA:L-2,3,4,5-tetrahydrodipicolinate N2-acetyltransferase | H2O + Acetyl-CoA + tetrahydrodipicolinate <-> L-2-Acetamido-6-oxopimelate + CoA | cytosol | 2.3.1.89 | bmur:ABE28_007105 | -
(S)-2,3,4,5-tetrahydropyridine-2,6-dicarboxylate:NAD(P)+ oxidoreductase | NAD + tetrahydrodipicolinate <-> Dihydrodipicolinate + NADH + H+ | cytosol | 1.3.1.26 | lis:LIL_10927 | -
(S)-2,3,4,5-tetrahydropyridine-2,6-dicarboxylate:NAD(P)+ oxidoreductase | NADP + tetrahydrodipicolinate <-> NADPH + H+ + Dihydrodipicolinate | cytosol | 1.3.1.26 | lis:LIL_10927 | -
N-Succinyl-LL-2,6-diaminoheptanedioate amidohydrolase | N-Succinyl-L-2,6-diaminopimelate + H2O <-> Succinate + LL-2,6-Diaminopimelate | cytosol | 3.5.1.18 | whe:EFA59_08055 | -
DAPE | LL-2,6-Diaminopimelate <-> meso-2,6-Diaminopimelate | cytosol | 5.1.1.7 | lic:LIC_10074 | -
Udp-N-Acetylmuramoyl-L-Alanyl-D-Glutamate:(L)-Meso-2,6-Diaminoheptanedioate Gamma-Ligase (Adp-Forming) | ATP + meso-2,6-Diaminopimelate + UDP-N-acetylmuramoyl-L-alanyl-D-glutamate -> UDP-N-acetylmuramoyl-L-alanyl-D-gamma-glutamyl-meso-2-6-diaminopimelate + ADP + Phosphate + H+ | cytosol | 6.3.2.13 | lil:LA_2047 | -
UDP-N-acetylmuramoyl-L-alanyl-D-glutamyl-meso-2,6-diaminopimeloyl-D-alanyl-D-alanine synthetase | UDP-N-acetylmuramoyl-L-alanyl-D-gamma-glutamyl-meso-2-6-diaminopimelate + ATP + Ala-Ala <-> UDP-N-acetylmuramoyl-L-alanyl-D-glutamyl-6-carboxy-L-lysyl-D-alanyl- D-alanine + ADP + Phosphate + H+ | cytosol | 6.3.2.10, 6.3.2.15 | dsf:UWK_01734 or hmo:HM1_1592 or net:Neut_0908 or lis:LIL_12418 or slac:SKTS_14590 | -
DAP-decarboxylase | H+ + meso-2,6-Diaminopimelate -> CO2 + L-Lysine | cytosol | 4.1.1.20 | lil:LA_1047 | -

Subsystem: Lysine biosynthesis